195.3313 (emmamglass/PATHGENN): Pantothenate and CoA biosynthesis
Organism: Campylobacter coli
12 reactions and 10 genes.
The model file names no subsystems; reactions are grouped by the subsystem or pathway that their identifiers have in BiGG, VMH, KEGG or MetaCyc, so a group may be only a fragment of its pathway.
The model names genes by KEGG entries, such as ccc:G157_06670. These are probably homologs, not this organism's own genes.

1. ATP:pantothenate 4'-phosphotransferase (rxn02128_c), EC 2.7.1.33, 2.7.1.34
   Pantetheine + ATP <=> Phosphopantetheine + ADP + H+  (cytosol)
   Genes: ccc:G157_06670

2. Pantetheine-Phosphate Adenylyltransferase (rxn32643_c), EC 2.7.7.3
   Phosphopantetheine + ATP => Dephospho-CoA + PPi  (cytosol)
   Genes: ccc:G157_05085

3. Dephospho-Coa Kinase (rxn33067_c), EC 2.7.1.24
   ATP + Dephospho-CoA => ADP + CoA + H+  (cytosol)
   Genes: cjs:CJS3_1608

4. ATP:pantothenate 4'-phosphotransferase (rxn12510_c), EC 2.7.1.33
   PAN + ATP <=> 4-phosphopantothenate + ADP + H+  (cytosol)
   Genes: ccc:G157_06670

5. (R)-4'-Phosphopantothenate:L-Cysteine Ligase (rxn09177_c), EC 6.3.2.5
   4-phosphopantothenate + CTP + L-Cysteine => PPi + CMP + 2 H+ + (R)-4'-Phosphopantothenoyl-L-cysteine  (cytosol)
   Genes: ccf:YSQ_05295

6. ATP:pantothenate 4'-phosphotransferase (rxn03047_c), EC 2.7.1.33
   N-Pantothenoylcysteine + ATP <=> (R)-4'-Phosphopantothenoyl-L-cysteine + ADP + H+  (cytosol)
   Genes: ccc:G157_06670

7. N-[(R)-4'-Phosphopantothenoyl]-L-cysteine carboxy-lyase (rxn02341_c), EC 4.1.1.36
   (R)-4'-Phosphopantothenoyl-L-cysteine + H+ => CO2 + Phosphopantetheine  (cytosol)
   Genes: ccf:YSQ_05295

8. Acetolactate Synthase (rxn33164_c), EC 2.2.1.6
   2 Pyruvate + H+ => CO2 + ALCTT  (cytosol)
   Genes: ccc:G157_02420 or ccc:G157_02425

9. 2,3-Dihydroxy-3-Methylbutanoate:Nadp+ Oxidoreductase (Isomerizing) (rxn33637_c), EC 1.1.1.86
   ALCTT + NADPH + H+ <=> 2,3-Dihydroxy-isovalerate + NADP  (cytosol)
   Genes: ccc:G157_05600

10. 2,3-Dihydroxy-3-methylbutanoate hydro-lyase (rxn32553_c), EC 4.2.1.9
   2,3-Dihydroxy-isovalerate => H2O + 3-Methyl-2-oxobutanoate  (cytosol)
   Genes: ccf:YSQ_00085

11. 3-CH3-2-OXOBUTANOATE-OH-CH3-XFER-RXN (rxn30578_c), EC 2.1.2.11
   H2O + 3-Methyl-2-oxobutanoate + 5-10-Methylenetetrahydrofolate <=> 2-Dehydropantoate + Tetrahydrofolate  (cytosol)
   Genes: cje:Cj0298c

12. CoA:apo-[acyl-carrier-protein] pantetheinephosphotransferase (rxn06023_c), EC 2.7.8.-, 2.7.8.7
   apo-ACP + CoA <=> Adenosine 3-5-bisphosphate + ACP  (cytosol)
   Genes: ccc:G157_01800

Genes: ccc:G157_05085, ccc:G157_05600, ccc:G157_06670, ccf:YSQ_05295, ccf:YSQ_00085, ccc:G157_02420, ccc:G157_02425, ccc:G157_01800, cje:Cj0298c, cjs:CJS3_1608